cob(II)yrinate a,c-diamide biosynthesis I (early cobalt insertion) in an organism or community that the file does not name
Subsystem of GCA_036503815.1 (dienerlab/2026_strain_course), a genome-scale metabolic model of an organism or community that the file does not name. It holds 4 reactions and 1 gene.

reaction | equation | compartment | EC | gene rule | PMID
S-Adenosyl-L-methionine:uroporphyrin-III C-methyltransferase | 2 S-Adenosyl-L-methionine + UroporphyrinogenIII <-> H+ + 2 S-Adenosyl-homocysteine + Precorrin 2 | cytosol | 2.1.1.107 | AP027764_1_397 | -
S-adenosyl-L-methionine:uroporphyrinogen-III C-methyltransferase | S-Adenosyl-L-methionine + UroporphyrinogenIII <-> H+ + S-Adenosyl-homocysteine + Precorrin 1 | cytosol | 2.1.1.107 | AP027764_1_397 | -
S-adenosyl-L-methionine:precorrin-1 C-methyltransferase | S-Adenosyl-L-methionine + Precorrin 1 <-> S-Adenosyl-homocysteine + Precorrin 2 | cytosol | 2.1.1.107 | AP027764_1_397 | -
S-Adenosyl-L-methionine:uroporphyrin-III C-methyltransferase | NAD + Precorrin 2 -> 2 H+ + NADH + Sirohydrochlorin | cytosol | 1.3.1.76 | AP027764_1_397 | -